toxoflavin biosynthesis in an organism or community that the file does not name
Subsystem of L_lactis_310 (DriesClose/Validation-PaRMMoSaHN), a genome-scale metabolic model of an organism or community that the file does not name. It holds 5 reactions and 2 genes.

- 3 H2O + GTP → PPi + 3 H+ + Formate + 2,5-Diamino-6-(5'-phosphoribosylamino)-4-pyrimidineone in the cytosol. GTP 7,8-8,9-dihydrolase (diphosphate-forming) (EC 3.5.4.25), encoded by MAHDIM_06030.
- H2O + H+ + 2,5-Diamino-6-(5'-phosphoribosylamino)-4-pyrimidineone → NH3 + 5-Amino-6--5-phosphoribosylaminouracil in the cytosol. 2,5-Diamino-6-hydroxy-4-(5-phosphoribosylamino)-pyrimidine 2-aminohydrolase (EC 3.5.4.26), encoded by MAHDIM_06020.
- NADP + 5-Amino-6--5-phosphoribitylaminouracil ⇌ H+ + NADPH + 5-Amino-6--5-phosphoribosylaminouracil in the cytosol. 5-amino-6-(5-phosphoribitylamino)uracil:NADP+ 1'-oxidoreductase (EC 1.1.1.193), encoded by MAHDIM_06020.
- H2O + H+ + 2,5-diamino-6-ribitylamino-4(3H)-pyrimidinone 5'-phosphate → NH3 + 5-Amino-6--5-phosphoribitylaminouracil in the cytosol. 2,5-diamino-6-ribitylamino-4(3H)-pyrimidinone 5'-phosphate deaminase (EC 3.5.4.26), encoded by MAHDIM_06020.
- H2O + 5-Amino-6--5-phosphoribitylaminouracil → Phosphate + 4--1-D-Ribitylamino-5-aminouracil in the cytosol. pyrimidine phosphatase (EC 3.1.3.104), no gene assigned.

Genes: MAHDIM_06030, MAHDIM_06020